Histidine metabolism in Aerococcus viridans
Subsystem of KBase model GCF_001543285.1, a genome-scale metabolic model of Aerococcus viridans. It holds 11 reactions and 8 genes.
The model file names no subsystems; reactions are grouped by the subsystem or pathway that their identifiers have in BiGG, VMH, KEGG or MetaCyc, so a group may be only a fragment of its pathway.

- 2-Oxoglutarate + L-histidinol-phosphate <-> L-Glutamate + imidazole acetol-phosphate in the cytosol. 5-Amino-2-oxopentanoate:2-oxoglutarate aminotransferase (EC 2.6.1.9), encoded by AWM76_RS02400.
- ATP + PRPP -> PPi + H+ + Phosphoribosyl-ATP in the cytosol. 1-(5-phospho-D-ribosyl)-ATP:diphosphate phospho-alpha-D-ribosyl-transferase (EC 2.4.2.17), encoded by hisG [AWM76_RS02390].
- H2O + Phosphoribosyl-ATP -> PPi + 2 H+ + Phosphoribosyl-AMP in the cytosol. Phosphoribosyl-ATP pyrophosphohydrolase (EC 3.6.1.31), encoded by hisIE [AWM76_RS02420].
- H2O + Phosphoribosyl-AMP <-> phosphoribosylformiminoaicar-phosphate in the cytosol. 1-(5-phospho-D-ribosyl)-AMP 1,6-hydrolase (EC 3.5.4.19), encoded by hisIE [AWM76_RS02420].
- H+ + phosphoribosylformiminoaicar-phosphate <-> phosphoribulosylformimino-AICAR-phosphate in the cytosol. N-(5'-Phospho-D-ribosylformimino)-5-amino-1- (5''-phospho-D-ribosyl)-4-imidazolecarboxamide ketol-isomerase (EC 5.3.1.16), encoded by AWM76_RS02410.
- L-Glutamine + phosphoribulosylformimino-AICAR-phosphate -> L-Glutamate + 2 H+ + D-erythro-imidazol-glycerol-phosphate + AICAR in the cytosol. Imidazole-glycerol-3-phosphate synthase (EC 2.4.2.-, 4.1.3.-, 4.3.2.10), encoded by hisF [AWM76_RS02415].
- D-erythro-imidazol-glycerol-phosphate -> H2O + imidazole acetol-phosphate in the cytosol. D-erythro-1-(Imidazol-4-yl)glycerol 3-phosphate hydro-lyase (EC 4.2.1.19), encoded by hisB [AWM76_RS02405].
- H2O + NAD + Imidazole acetaldehyde -> NADH + 2 H+ + 4-Imidazoleacetate in the cytosol. Imidazole acetaldehyde:NAD+ oxidoreductase (EC 1.2.1.3), encoded by AWM76_RS06885.
- H2O + L-histidinol-phosphate -> Phosphate + L-Histidinol in the cytosol. L-Histidinol-phosphate phosphohydrolase (EC 3.1.3.15), no gene assigned.
- NAD + L-Histidinol <-> NADH + H+ + L-Histidinal in the cytosol. L-Histidinol:NAD+ oxidoreductase (EC 1.1.1.23), encoded by hisD [AWM76_RS02395].
- H2O + NAD + L-Histidinal -> NADH + 2 H+ + L-Histidine in the cytosol. L-Histidinal:NAD+ oxidoreductase (EC 1.1.1.23), encoded by hisD [AWM76_RS02395].

Genes: AWM76_RS02400, hisG, hisD, hisIE, AWM76_RS02410, hisF, AWM76_RS06885, hisB